A KEGG organism pathway
Organism: Pantoea sp. X85 (Prokaryotes > Bacteria > Enterobacteria > Pantoea)
Derived from the reference map by orthology, which does not show that the pathway is active here.
Only part of this genome's gene assignments is listed here.

Interactions and regulation (reference wiring, genes placed by orthology)
  Key: -> activation, -| inhibition, => induced expression, =| repressed expression, --- binding, -+- dissociation, ..> indirect effect, -/- lost interaction, ... state change.
  Orthophosphate is linked to phoR (relation type not given)
  phoR -> phoB (phosphorylation)
  phoB => phoA
  Nitrate/Nitrite is linked to narQ (relation type not given)
  Magnesium cation is linked to phoQ (relation type not given)
  phoQ -> phoP (phosphorylation)
  Polymyxin B is linked to phoQ (relation type not given)
  Potassium cation is linked to envZ (relation type not given)
  envZ -> ompR (phosphorylation)
  ompR => ompC
  rstB -> rstA (phosphorylation)
  mzrA -> envZ
  D-Glucose is linked to the complex of rcsC + rcsF (relation type not given)
  the complex of rcsC + rcsF -> rcsD (phosphorylation)
  rcsD -> rcsA (phosphorylation)
  sdiA -> uvrY
  csrA => barA
  barA -> uvrY (phosphorylation)
  baeS -> baeR (phosphorylation)
  baeR => mdtD; acrD
  pmrA => arnB
  L-Noradrenaline/L-Adrenaline -> qseC
  qseC -> qseB (phosphorylation)
  qseB => P6287_11625 [fliC]; motA; flhD; flhC
  Ubiquinone/Menaquinone/2-Demethylmenaquinone -| arcB
  kdpE => kdpA; kdpB; kdpC; kdpF
  glnD -> glnB
  glnB -> glnL
  glnL -> glnG (phosphorylation)
  glnG => glnA
  Nitrogen is linked to glnL (relation type not given)
  L-Noradrenaline/L-Adrenaline is linked to qseC (relation type not given)
  cheR -> P6287_16980 [tsr] group (P6287_16980 [tsr], P6287_20035 [tar], P6287_11790 [trg], P6287_21235 [mcp]) (methylation)
  Pyruvate -> P6287_13805 [pyrS]

Genes
  cydX (P6287_05910): cytochrome bd-I ubiquinol oxidase subunit X [K00424; EC 7.1.1.7]
  cydB (P6287_05905): cytochrome bd ubiquinol oxidase subunit II [K00426; EC 7.1.1.7]
  cydB (P6287_16060): cytochrome bd ubiquinol oxidase subunit II [K00426; EC 7.1.1.7]
  cheR (P6287_08265): chemotaxis protein methyltransferase CheR [K00575; EC 2.1.1.80]
  glnD (P6287_03905): [protein-PII] uridylyltransferase [K00990; EC 2.7.7.59]
  phoA (P6287_11335): alkaline phosphatase [K01077; EC 3.1.3.1]
  glsB (P6287_22975): glutaminase [K01425; EC 3.5.1.2]
  kdpF (P6287_18325): potassium-transporting ATPase KdpF subunit [K01545]
  kdpA (P6287_18320): potassium-transporting ATPase potassium-binding subunit [K01546]
  kdpB (P6287_18315): potassium-transporting ATPase ATP-binding subunit [K01547; EC 7.2.2.6]
  kdpC (P6287_18310): potassium-transporting ATPase KdpC subunit [K01548]
  wecB (P6287_00750): UDP-N-acetylglucosamine 2-epimerase (non-hydrolysing) [K01791; EC 5.1.3.14]
  glnA (P6287_19425): glutamine synthetase [K01915; EC 6.3.1.2]
  flgM (P6287_07515): negative regulator of flagellin synthesis FlgM [K02398]
  flhC (P6287_08225): flagellar transcriptional activator FlhC [K02402]
  flhD (P6287_08220): flagellar transcriptional activator FlhD [K02403]
  P6287_11625: FliC/FljB family flagellin [K02406]
  motA (P6287_08230): chemotaxis protein MotA [K02556]
  rpoN (P6287_02310): RNA polymerase sigma-54 factor [K03092]
  P6287_21235: PAS domain-containing methyl-accepting chemotaxis protein [K03406]
  cheA (P6287_08240): two-component system, chemotaxis family, sensor kinase CheA [K03407; EC 2.7.13.3]
  csrA (P6287_15095): carbon storage regulator [K03563]
  glnB (P6287_14505): nitrogen regulatory protein P-II 1 [K04751]
  degP (P6287_03880): serine protease Do [K04771; EC 3.4.21.107]
  P6287_16980: methyl-accepting chemotaxis protein [K05874]
  P6287_20035: methyl-accepting chemotaxis protein [K05875]
  P6287_11790: methyl-accepting chemotaxis protein [K05876]
  rcsF (P6287_04045): RcsF protein [K06080]
  uraH (P6287_04220): 5-hydroxyisourate hydrolase [K07127; EC 3.5.2.17]
  uraH (P6287_20555): 5-hydroxyisourate hydrolase [K07127; EC 3.5.2.17]
  msrP (P6287_17310): methionine sulfoxide reductase catalytic subunit [K07147; EC 1.8.-.-]
  phoR (P6287_04735): two-component system, OmpR family, phosphate regulon sensor histidine kinase PhoR [K07636; EC 2.7.13.3]
  phoQ (P6287_07775): two-component system, OmpR family, sensor histidine kinase PhoQ [K07637; EC 2.7.13.3]
  envZ (P6287_17940): two-component system, OmpR family, osmolarity sensor histidine kinase EnvZ [K07638; EC 2.7.13.3]
  rstB (P6287_09965): two-component system, OmpR family, sensor histidine kinase RstB [K07639; EC 2.7.13.3]
  cpxA (P6287_18915): two-component system, OmpR family, sensor histidine kinase CpxA [K07640; EC 2.7.13.3]
  baeS (P6287_12510): two-component system, OmpR family, sensor histidine kinase BaeS [K07642; EC 2.7.13.3]
  qseC (P6287_19555): two-component system, OmpR family, sensor histidine kinase QseC [K07645; EC 2.7.13.3]
  arcB (P6287_02280): two-component system, OmpR family, aerobic respiration control sensor histidine kinase ArcB [K07648; EC 2.7.13.3]
  phoB (P6287_04730): two-component system, OmpR family, phosphate regulon response regulator PhoB [K07657]
  ompR (P6287_17945): two-component system, OmpR family, phosphate regulon response regulator OmpR [K07659]
  phoP (P6287_07780): two-component system, OmpR family, response regulator PhoP [K07660]
  rstA (P6287_09960): two-component system, OmpR family, response regulator RstA [K07661]
  baeR (P6287_12515): two-component system, OmpR family, response regulator BaeR [K07664]
  qseB (P6287_19550): two-component system, OmpR family, response regulator QseB [K07666]
  kdpE (P6287_05795): two-component system, OmpR family, KDP operon response regulator KdpE [K07667]
  narQ (P6287_14130): two-component system, NarL family, nitrate/nitrite sensor histidine kinase NarQ [K07674; EC 2.7.13.3]
  uhpB (P6287_11615): two-component system, NarL family, sensor histidine kinase UhpB [K07675; EC 2.7.13.3]
  rcsD (P6287_12945): two-component system, NarL family, sensor histidine kinase RcsD [K07676; EC 2.7.13.3]
  rcsC (P6287_12955): two-component system, NarL family, capsular synthesis sensor histidine kinase RcsC [K07677; EC 2.7.13.3]
  barA (P6287_15280): two-component system, NarL family, sensor histidine kinase BarA [K07678; EC 2.7.13.3]
  uvrY (P6287_07225): two-component system, NarL family, invasion response regulator UvrY [K07689]
  P6287_16330: response regulator transcription factor [K07690]
  dcuR (P6287_08020): two-component system, CitB family, response regulator DcuR [K07703]
  glnL (P6287_19430): two-component system, NtrC family, nitrogen regulation sensor histidine kinase GlnL [K07708; EC 2.7.13.3]
  glnG (P6287_19435): two-component system, NtrC family, nitrogen regulation response regulator GlnG [K07712]
  glrR (P6287_14510): two-component system, NtrC family, response regulator GlrR [K07715]
  pmrA (P6287_02475): two-component system, OmpR family, response regulator BasR [K07771]
  rcsA (P6287_11785): LuxR family transcriptional regulator, capsular biosynthesis positive transcription factor [K07781]
  sdiA (P6287_07210): LuxR family transcriptional regulator, quorum-sensing system regulator SdiA [K07782]
  uhpT (P6287_11605): MFS transporter, OPA family, hexose phosphate transport protein UhpT [K07784]
  arnB (P6287_21350): UDP-4-amino-4-deoxy-L-arabinose-oxoglutarate aminotransferase [K07806; EC 2.6.1.87]
  ompC (P6287_12920): outer membrane pore protein C [K09475]
  gltK (P6287_05645): glutamate/aspartate transport system permease protein [K10002]
  crp (P6287_17765): CRP/FNR family transcriptional regulator, cyclic AMP receptor protein [K10914]
  P6287_21030: TRAP transporter substrate-binding protein [K11688]
  tolC (P6287_16570): outer membrane protein [K12340]
  P6287_07215: acyl-homoserine-lactone synthase [K13061; EC 2.3.1.184]
  wzc (P6287_12415): tyrosine-protein kinase Etk/Wzc [K16692; EC 2.7.10.3]
  msrQ (P6287_17315): methionine sulfoxide reductase heme-binding subunit [K17247]
  acrD (P6287_14140): multidrug efflux pump [K18324]
  mdtD (P6287_12505): MFS transporter, DHA2 family, multidrug resistance protein [K18326]
  mzrA (P6287_16825): modulator protein MzrA [K25864]
  P6287_13805: sensor histidine kinase [K27884; EC 2.7.13.3]

This pathway is Two-component system - Pantoea sp. X85.
KEGG pathway pane02020
Class: Environmental Information Processing > Signal transduction
